Citric acid cycle in Clostridium viride DSM 6836
Subsystem of AGORA 1.03 Clostridium viride DSM 6836, a genome-scale metabolic model of Clostridium viride DSM 6836. It holds 6 reactions and 4 genes.

1. fumarate reductase
   Fumarate + Menaquinol 8 → Menaquinone 8 + Succinate  (cytosol)

2. fumarate reductase, EC 1.3.99.1
   2-Demethylmenaquinol 8 + Fumarate → 2-Demethylmenaquinone 8 + Succinate  (cytosol)

3. fumarate reductase
   Fumarate + Ubiquinol-8 → Ubiquinone-8 + Succinate  (cytosol)

4. Fumarase, EC 4.2.1.2
   Fumarate + H2O ⇌ (S)-malate(2-)  (cytosol)
   Genes: g.240353.CDS.761

5. Oxaloacetate synthase, reversible
   Citrate + CoA + H+ ⇌ Acetyl-CoA + H2O + Oxaloacetate  (cytosol)
   Genes: g.240353.CDS.166 or g.240353.CDS.2142

6. ITP oxaloacetate carboxy lyase adding ITP phosphoenolpyruvate forming, irreversible
   ITP(3-) + Oxaloacetate → CO2 + IDP(3-) + Phosphoenolpyruvate  (cytosol)
   Genes: g.240353.CDS.806